Membrane Lipid Metabolism in an organism or community that the file does not name
Subsystem of SRR9275397.asm1 (Gibbons-Lab/2021_microbiome_course_data), a genome-scale metabolic model of an organism or community that the file does not name. It holds 26 reactions and 11 genes.
The model file names no subsystems; reactions are grouped by the subsystem or pathway that their identifiers have in BiGG, VMH, KEGG or MetaCyc, so a group may be only a fragment of its pathway.

1. Acetyl-CoA carboxylase, EC 6.4.1.2
   Acetyl-CoA + ATP + Bicarbonate → ADP + H+ + Malonyl CoA + Phosphate  (cytosol)
   Genes: k141_124_30 or k141_42_2 or k141_42_3 or k141_9_15 or (k141_124_30 and k141_42_2) or (k141_134_292 and k141_42_3) or (k141_42_2 and k141_9_15) or (k141_42_3 and k141_9_15) or (k141_124_30 and k141_134_292 and k141_42_3)
   Rhea 11308, 11309; KEGG R00742; MetaNetX MNXR95219

2. Malonyl-CoA-ACP transacylase, EC 2.3.1.-, 2.3.1.0, 2.3.1.39, 2.3.1.85, 2.3.1.86
   Acyl carrier protein + Malonyl CoA ⇌ CoA + Malonyl-[acyl-carrier protein]  (cytosol)
   Genes: k141_108_153 or (k141_108_153 and k141_78_128)
   KEGG R01626; MetaNetX MNXR101421

3. Acyl-CoA dehydrogenase (hexanoyl-CoA), EC 1.3.99.3
   FAD + Hexanoyl-CoA (n-C6:0CoA) ⇌ FADH2 + Trans-Hex-2-enoyl-CoA  (cytosol)
   Genes: k141_59_63
   MetaNetX MNXR95303

4. 3-hydroxyacyl-CoA dehydratase (3-hydroxyhexanoyl-CoA), EC 4.2.1.17, 4.2.1.74
   (S)-3-Hydroxyhexanoyl-CoA ⇌ H2O + Trans-Hex-2-enoyl-CoA  (cytosol)
   Genes: k141_69_127
   Rhea 30547, 30548; KEGG R04749; MetaNetX MNXR97886

5. Acyl-CoA dehydrogenase (octanoyl-CoA), EC 1.3.3.6, 1.3.8.7, 1.3.8.8, 1.3.99.-, 1.3.99.3
   FAD + Octanoyl-CoA (n-C8:0CoA) ⇌ FADH2 + Trans-Oct-2-enoyl-CoA  (cytosol)
   Genes: k141_59_63
   Rhea 30943, 30944; KEGG R03777; MetaNetX MNXR95304

6. 3-hydroxyacyl-CoA dehydratase (3-hydroxyoctanoyl-CoA), EC 4.2.1.17, 4.2.1.74
   (S)-3-Hydroxyoctanoyl-CoA ⇌ H2O + Trans-Oct-2-enoyl-CoA  (cytosol)
   Genes: k141_69_127
   Rhea 31199, 31200; KEGG R04746; MetaNetX MNXR97888

7. Acyl-CoA dehydrogenase (decanoyl-CoA), EC 1.3.99.3
   Decanoyl-CoA (n-C10:0CoA) + FAD ⇌ Trans-Dec-2-enoyl-CoA + FADH2  (cytosol)
   Genes: k141_59_63
   MetaNetX MNXR95298

8. 3-hydroxyacyl-CoA dehydratase (3-hydroxydecanoyl-CoA), EC 4.2.1.17, 4.2.1.74
   (S)-3-Hydroxydecanoyl-CoA ⇌ Trans-Dec-2-enoyl-CoA + H2O  (cytosol)
   Genes: k141_69_127
   Rhea 31191, 31192; KEGG R04744; MetaNetX MNXR97889

9. Acyl-CoA dehydrogenase (dodecanoyl-CoA), EC 1.3.3.6, 1.3.8.7, 1.3.8.8, 1.3.99.-, 1.3.99.3
   Dodecanoyl-CoA (n-C12:0CoA) + FAD ⇌ Trans-Dodec-2-enoyl-CoA + FADH2  (cytosol)
   Genes: k141_59_63
   Rhea 31039, 31040; KEGG R03857; MetaNetX MNXR95299

10. 3-hydroxyacyl-CoA dehydratase (3-hydroxydodecanoyl-CoA), EC 4.2.1.17, 4.2.1.74
   (S)-3-Hydroxydodecanoyl-CoA ⇌ Trans-Dodec-2-enoyl-CoA + H2O  (cytosol)
   Genes: k141_69_127
   Rhea 31075, 31076; KEGG R04170; MetaNetX MNXR97890

11. Acyl-CoA dehydrogenase (tetradecanoyl-CoA), EC 1.3.3.6, 1.3.8.7, 1.3.8.8, 1.3.8.9, 1.3.99.-, 1.3.99.3
   FAD + Tetradecanoyl-CoA (n-C14:0CoA) ⇌ FADH2 + Trans-Tetradec-2-enoyl-CoA  (cytosol)
   Genes: k141_59_63
   Rhea 28358, 28359; KEGG R03990; MetaNetX MNXR95300

12. 3-cis-2-trans-enoyl-CoA isomerase, EC 5.3.3.8
   Tetradecenoyl-CoA (n-C14:1CoA) ⇌ Trans-Tetradec-2-enoyl-CoA  (cytosol)
   Genes: k141_69_127
   MetaNetX MNXR96940

13. 3-hydroxyacyl-CoA dehydratase (3-hydroxytetradecanoyl-CoA), EC 4.2.1.17, 4.2.1.74
   (S)-3-Hydroxytetradecanoyl-CoA ⇌ H2O + Trans-Tetradec-2-enoyl-CoA  (cytosol)
   Genes: k141_69_127
   Rhea 31171, 31172; KEGG R04740; MetaNetX MNXR97891

14. Acyl-CoA dehydrogenase (hexadecanoyl-CoA), EC 1.3.3.6, 1.3.8.7, 1.3.8.8, 1.3.8.9, 1.3.99.-, 1.3.99.3
   FAD + Palmitoyl-CoA (n-C16:0CoA) ⇌ FADH2 + Trans-Hexadec-2-enoyl-CoA  (cytosol)
   Genes: k141_59_63
   Rhea 30747, 30748; KEGG R01279; MetaNetX MNXR95301

15. 3-cis-2-trans-enoyl-CoA isomerase, EC 5.3.3.8
   Hexadecenoyl-CoA (n-C16:1CoA) ⇌ Trans-Hexadec-2-enoyl-CoA  (cytosol)
   Genes: k141_69_127
   MetaNetX MNXR96941

16. 3-hydroxyacyl-CoA dehydratase (3-hydroxyhexadecanoyl-CoA), EC 4.2.1.17, 4.2.1.74
   (S)-3-Hydroxyhexadecanoyl-CoA ⇌ H2O + Trans-Hexadec-2-enoyl-CoA  (cytosol)
   Genes: k141_69_127
   Rhea 31163, 31164; KEGG R04738; MetaNetX MNXR97892

17. Acyl-CoA dehydrogenase (octadecanoyl-CoA)
   FAD + Stearoyl-CoA (n-C18:0CoA) ⇌ FADH2 + Trans-Octadec-2-enoyl-CoA  (cytosol)
   Genes: k141_59_63
   Rhea 40843, 40844; MetaNetX MNXR95317

18. 3-cis-2-trans-enoyl-CoA isomerase, EC 5.3.3.8
   Octadecenoyl-CoA (n-C18:1CoA) ⇌ Trans-Octadec-2-enoyl-CoA  (cytosol)
   Genes: k141_69_127
   MetaNetX MNXR96942

19. 3-hydroxyacyl-CoA dehydratase (3-hydroxyoctadecanoyl-CoA), EC 4.2.1.134, 4.2.1.17
   (S)-3-Hydroxyoctadecanoyl-CoA ⇌ H2O + Trans-Octadec-2-enoyl-CoA  (cytosol)
   Genes: k141_69_127
   MetaNetX MNXR97893

20. 3-hydroxyacyl-CoA dehydratase (3-hydroxybutanoyl-CoA), EC 4.2.1.150, 4.2.1.17, 4.2.1.55
   (S)-3-Hydroxybutanoyl-CoA ⇌ Crotonoyl-CoA + H2O  (cytosol)
   Genes: k141_69_127
   Rhea 26558, 26559; KEGG R03026; MetaNetX MNXR97883

21. Acyl-CoA dehydrogenase (butanoyl-CoA)
   Crotonoyl-CoA + FADH2 → Butanoyl-CoA + FAD  (cytosol)
   Genes: k141_59_60 or k141_59_61 or k141_59_63

22. Acetyl-CoA C-acyltransferase (butanoyl-CoA) (r), EC 2.3.1.16, 2.3.1.9
   Acetyl-CoA + Butanoyl-CoA ⇌ 3-Oxohexanoyl-CoA + CoA  (cytosol)
   Rhea 31111, 31112; KEGG R01177; MetaNetX MNXR95196

23. Acyl-CoA dehydrogenase (butanoyl-CoA), EC 1.3.3.6, 1.3.8.1, 1.3.8.7, 1.3.99.-, 1.3.99.3
   Butanoyl-CoA + FAD → Crotonoyl-CoA + FADH2  (cytosol)
   Genes: k141_59_63
   Rhea 24004, 24005; KEGG R01175; MetaNetX MNXR95302

24. Acetyl-CoA C-acyltransferase (3-oxovaleryl-CoA)
   Acetyl-CoA + Propanoyl-CoA ⇌ 3-Ocopentanoyl-CoA + CoA  (cytosol)
   MetaNetX MNXR105195

25. 3-hydroxyacyl-CoA dehydrogenase (3-hydroxyacyl-CoA dehydrogenase (3-oxovaleryl-CoA))
   3-Ocopentanoyl-CoA + H+ + NADH ⇌ 3-Hydroxypentoyl-CoA + NAD+  (cytosol)
   MetaNetX MNXR100745

26. 3-hydroxyacyl-CoA dehydratase (3-hydroxypentanoyl-CoA)
   3-Hydroxypentoyl-CoA ⇌ H2O + Pent-2-enoyl-CoA  (cytosol)
   Genes: k141_69_127
   MetaNetX MNXR105198